One subsystem of AGORA2 Escherichia coli KTE184, a genome-scale metabolic model of Escherichia coli KTE184, version 2.01: 133 reactions and 14 genes.

1. 10-methyl-trans-undec-2-enoyl-ACPNAD+ oxidoreductase (A-specific), EC 1.3.1.9
   10-methyl-trans-undec-2-enoyl-ACP + proton + Nicotinamide adenine dinucleotide - reduced -> 10-methyl-undecanoyl-ACP + Nicotinamide adenine dinucleotide  (cytosol)
   Genes: A13E_RS10270

2. 10-methyl-undecanoyl-ACPmalonyl-[acyl-carrier-protein] C-acyltransferase (decarboxylating), EC 2.3.1.41
   10-methyl-undecanoyl-ACP + proton + Malonyl-[acyl-carrier protein] -> 12-methyl-3-oxo-tridecanoyl-ACP + acyl carrier protein + Carbon dioxide  (cytosol)
   Genes: A13E_RS11120 and A13E_RS11100

3. 12-methyl-3-oxo-tridecanoyl-ACPNADP+ oxidoreductase, EC 1.1.1.100
   12-methyl-3-oxo-tridecanoyl-ACP + proton + Nicotinamide adenine dinucleotide phosphate - reduced <-> 12-methyl-3-hydroxy-tridecanoyl-ACP + Nicotinamide adenine dinucleotide phosphate  (cytosol)
   Genes: A13E_RS17735 or A13E_RS11110

4. Fatty-acyl-ACP synthase (n-C14:0ACP), reversed
   acyl carrier protein + Carbon dioxide + Water + Myristoyl-ACP (n-C14:0ACP) + 2 Nicotinamide adenine dinucleotide phosphate -> Dodecanoyl-ACP (n-C12:0ACP) + 3 proton + Malonyl-[acyl-carrier protein] + 2 Nicotinamide adenine dinucleotide phosphate - reduced  (cytosol)

5. 3-oxoacyl-[acyl-carrier-protein] synthase (n-C14:0), EC 2.3.1.41
   Dodecanoyl-ACP (n-C12:0ACP) + proton + Malonyl-[acyl-carrier protein] -> 3-Oxotetradecanoyl-[acyl-carrier protein] + acyl carrier protein + Carbon dioxide  (cytosol)
   Genes: (A13E_RS11120 and A13E_RS11100) or A13E_RS05075

6. 3-oxoacyl-[acyl-carrier-protein] reductase (n-C14:0), EC 1.1.1.100
   3-Oxotetradecanoyl-[acyl-carrier protein] + proton + Nicotinamide adenine dinucleotide phosphate - reduced <-> (R)-3-Hydroxytetradecanoyl-[acyl-carrier protein] + Nicotinamide adenine dinucleotide phosphate  (cytosol)
   Genes: A13E_RS11110 or A13E_RS17735

7. 3-hydroxyacyl-[acyl-carrier-protein] dehydratase (n-C14:0), EC 4.2.1.59
   (R)-3-Hydroxytetradecanoyl-[acyl-carrier protein] -> Water + trans-Tetradec-2-enoyl-[acyl-carrier protein]  (cytosol)

8. enoyl-[acyl-carrier-protein] reductase (NADH) (n-C14:0), EC 1.3.1.9
   proton + Nicotinamide adenine dinucleotide - reduced + trans-Tetradec-2-enoyl-[acyl-carrier protein] -> Myristoyl-ACP (n-C14:0ACP) + Nicotinamide adenine dinucleotide  (cytosol)
   Genes: A13E_RS10270

9. 3-oxoacyl-[acyl-carrier-protein] synthase (n-C16:0), EC 2.3.1.41
   proton + Malonyl-[acyl-carrier protein] + Myristoyl-ACP (n-C14:0ACP) -> 3-Oxohexadecanoyl-[acyl-carrier protein] + acyl carrier protein + Carbon dioxide  (cytosol)
   Genes: (A13E_RS11120 and A13E_RS11100) or A13E_RS05075

10. 3-oxoacyl-[acyl-carrier-protein] reductase (n-C16:0), EC 1.1.1.100
   3-Oxohexadecanoyl-[acyl-carrier protein] + proton + Nicotinamide adenine dinucleotide phosphate - reduced <-> R-3-hydroxypalmitoyl-[acyl-carrier protein] + Nicotinamide adenine dinucleotide phosphate  (cytosol)
   Genes: A13E_RS11110 or A13E_RS17735

11. 3-hydroxyacyl-[acyl-carrier-protein] dehydratase (n-C16:0), EC 4.2.1.59
   R-3-hydroxypalmitoyl-[acyl-carrier protein] -> Water + trans-Hexadec-2-enoyl-[acyl-carrier protein]  (cytosol)

12. enoyl-[acyl-carrier-protein] reductase (NADH) (n-C16:0), EC 1.3.1.9
   proton + Nicotinamide adenine dinucleotide - reduced + trans-Hexadec-2-enoyl-[acyl-carrier protein] -> Nicotinamide adenine dinucleotide + Palmitoyl-ACP (n-C16:0ACP)  (cytosol)
   Genes: A13E_RS10270

13. 3-oxoacyl-[acyl-carrier-protein] synthase (n-C18:0), EC 2.3.1.41
   proton + Malonyl-[acyl-carrier protein] + Palmitoyl-ACP (n-C16:0ACP) -> 3-Oxooctadecanoyl-[acyl-carrier protein] + acyl carrier protein + Carbon dioxide  (cytosol)
   Genes: A13E_RS11120 and A13E_RS11100

14. 3-oxoacyl-[acyl-carrier-protein] reductase (n-C18:0), EC 1.1.1.100
   3-Oxooctadecanoyl-[acyl-carrier protein] + proton + Nicotinamide adenine dinucleotide phosphate - reduced <-> (R)-3-Hydroxyoctadecanoyl-[acyl-carrier protein] + Nicotinamide adenine dinucleotide phosphate  (cytosol)
   Genes: A13E_RS17735 or A13E_RS11110

15. 3-hydroxyacyl-[acyl-carrier-protein] dehydratase (n-C18:0), EC 4.2.1.59
   (R)-3-Hydroxyoctadecanoyl-[acyl-carrier protein] -> Water + trans-octadec-2-enoyl-[acyl-carrier protein]  (cytosol)

16. enoyl-[acyl-carrier-protein] reductase (NADH) (n-C18:0), EC 1.3.1.9
   proton + Nicotinamide adenine dinucleotide - reduced + trans-octadec-2-enoyl-[acyl-carrier protein] -> Nicotinamide adenine dinucleotide + Octadecanoyl-ACP (n-C18:0ACP)  (cytosol)
   Genes: A13E_RS10270

17. 3-oxoacyl-[acyl-carrier-protein] synthase (n-C10:0), EC 2.3.1.41
   proton + Malonyl-[acyl-carrier protein] + Octanoyl-ACP (n-C8:0ACP) -> 3-Oxodecanoyl-[acyl-carrier protein] + acyl carrier protein + Carbon dioxide  (cytosol)
   Genes: (A13E_RS11100 and A13E_RS11120) or A13E_RS05075

18. 3-oxoacyl-[acyl-carrier-protein] reductase (n-C10:0), EC 1.1.1.100
   3-Oxodecanoyl-[acyl-carrier protein] + proton + Nicotinamide adenine dinucleotide phosphate - reduced <-> (R)-3-Hydroxydecanoyl-[acyl-carrier protein] + Nicotinamide adenine dinucleotide phosphate  (cytosol)
   Genes: A13E_RS17735 or A13E_RS11110

19. 3-hydroxyacyl-[acyl-carrier-protein] dehydratase (n-C10:0), EC 4.2.1.59
   (R)-3-Hydroxydecanoyl-[acyl-carrier protein] -> Water + trans-Dec-2-enoyl-[acyl-carrier protein]  (cytosol)

20. enoyl-[acyl-carrier-protein] reductase (NADH) (n-C10:0), EC 1.3.1.9
   proton + Nicotinamide adenine dinucleotide - reduced + trans-Dec-2-enoyl-[acyl-carrier protein] -> Decanoyl-ACP (n-C10:0ACP) + Nicotinamide adenine dinucleotide  (cytosol)
   Genes: A13E_RS10270

21. 3-oxoacyl-[acyl-carrier-protein] synthase (n-C12:0), EC 2.3.1.41
   Decanoyl-ACP (n-C10:0ACP) + proton + Malonyl-[acyl-carrier protein] -> 3-Oxododecanoyl-[acyl-carrier protein] + acyl carrier protein + Carbon dioxide  (cytosol)
   Genes: (A13E_RS11120 and A13E_RS11100) or A13E_RS05075

22. 3-oxoacyl-[acyl-carrier-protein] reductase (n-C12:0), EC 1.1.1.100
   3-Oxododecanoyl-[acyl-carrier protein] + proton + Nicotinamide adenine dinucleotide phosphate - reduced <-> (R)-3-Hydroxydodecanoyl-[acyl-carrier protein] + Nicotinamide adenine dinucleotide phosphate  (cytosol)
   Genes: A13E_RS17735 or A13E_RS11110

23. 3-hydroxyacyl-[acyl-carrier-protein] dehydratase (n-C12:0), EC 4.2.1.59
   (R)-3-Hydroxydodecanoyl-[acyl-carrier protein] -> Water + trans-Dodec-2-enoyl-[acyl-carrier protein]  (cytosol)

24. enoyl-[acyl-carrier-protein] reductase (NADH) (n-C12:0), EC 1.3.1.9
   proton + Nicotinamide adenine dinucleotide - reduced + trans-Dodec-2-enoyl-[acyl-carrier protein] -> Dodecanoyl-ACP (n-C12:0ACP) + Nicotinamide adenine dinucleotide  (cytosol)
   Genes: A13E_RS10270

25. 10-methyl-dodecanoyl-ACPmalonyl-[acyl-carrier-protein] C-acyltransferase (decarboxylating), EC 2.3.1.41
   10-methyl-dodecanoyl-ACP + proton + Malonyl-[acyl-carrier protein] -> 12-methyl-3-oxo-tetra-decanoyl-ACP + acyl carrier protein + Carbon dioxide  (cytosol)
   Genes: A13E_RS11120 and A13E_RS11100

26. 12-methyl-3-oxo-tetra-decanoyl-ACPNADP+ oxidoreductase, EC 1.1.1.100
   12-methyl-3-oxo-tetra-decanoyl-ACP + proton + Nicotinamide adenine dinucleotide phosphate - reduced <-> 12-methyl-3-hydroxy-tetra-decanoyl-ACP + Nicotinamide adenine dinucleotide phosphate  (cytosol)
   Genes: A13E_RS17735 or A13E_RS11110

27. 12-methyl-3-hydroxy-tetra-decanoyl-ACP hydro-lyase, EC 4.2.1.59
   12-methyl-3-hydroxy-tetra-decanoyl-ACP -> 12-methyl-trans-tetra-dec-2-enoyl-ACP + Water  (cytosol)

28. 12-methyl-trans-tetra-dec-2-enoyl-ACPNAD+ oxidoreductase (A-specific), EC 1.3.1.9
   12-methyl-trans-tetra-dec-2-enoyl-ACP + proton + Nicotinamide adenine dinucleotide - reduced -> 12-methyl-tetra-decanoyl-ACP + Nicotinamide adenine dinucleotide  (cytosol)
   Genes: A13E_RS10270

29. 12-methyl-tetra-decanoyl-ACPmalonyl-[acyl-carrier-protein] C-acyltransferase (decarboxylating), EC 2.3.1.41
   12-methyl-tetra-decanoyl-ACP + proton + Malonyl-[acyl-carrier protein] -> 14-methyl-3-oxo-hexa-decanoyl-ACP + acyl carrier protein + Carbon dioxide  (cytosol)
   Genes: A13E_RS11100 and A13E_RS11120

30. 14-methyl-3-oxo-hexa-decanoyl-ACPNADP+ oxidoreductase, EC 1.1.1.100
   14-methyl-3-oxo-hexa-decanoyl-ACP + proton + Nicotinamide adenine dinucleotide phosphate - reduced <-> 14-methyl-3-hydroxy-hexa-decanoyl-ACP + Nicotinamide adenine dinucleotide phosphate  (cytosol)
   Genes: A13E_RS17735 or A13E_RS11110

31. 14-methyl-3-hydroxy-hexa-decanoyl-ACP hydro-lyase, EC 4.2.1.59
   14-methyl-3-hydroxy-hexa-decanoyl-ACP -> 14-methyl-trans-hexa-dec-2-enoyl-ACP + Water  (cytosol)

32. 14-methyl-trans-hexa-dec-2-enoyl-ACPNAD+ oxidoreductase (A-specific), EC 1.3.1.9
   14-methyl-trans-hexa-dec-2-enoyl-ACP + proton + Nicotinamide adenine dinucleotide - reduced -> 14-methyl-hexa-decanoyl-ACP + Nicotinamide adenine dinucleotide  (cytosol)
   Genes: A13E_RS10270

33. 11-methyl-dodecanoyl-ACPmalonyl-[acyl-carrier-protein] C-acyltransferase (decarboxylating), EC 2.3.1.41
   11-methyl-dodecanoyl-ACP + proton + Malonyl-[acyl-carrier protein] -> 13-methyl-3-oxo-tetra-decanoyl-ACP + acyl carrier protein + Carbon dioxide  (cytosol)
   Genes: A13E_RS11100 and A13E_RS11120

34. 13-methyl-3-oxo-tetra-decanoyl-ACPNADP+ oxidoreductase, EC 1.1.1.100
   13-methyl-3-oxo-tetra-decanoyl-ACP + proton + Nicotinamide adenine dinucleotide phosphate - reduced <-> 13-methyl-3-hydroxy-tetra-decanoyl-ACP + Nicotinamide adenine dinucleotide phosphate  (cytosol)
   Genes: A13E_RS11110 or A13E_RS17735

35. 13-methyl-3-hydroxy-tetra-decanoyl-ACP hydro-lyase, EC 4.2.1.59
   13-methyl-3-hydroxy-tetra-decanoyl-ACP -> 13-methyl-trans-tetra-dec-2-enoyl-ACP + Water  (cytosol)

36. 13-methyl-trans-tetra-dec-2-enoyl-ACPNAD+ oxidoreductase (A-specific), EC 1.3.1.9
   13-methyl-trans-tetra-dec-2-enoyl-ACP + proton + Nicotinamide adenine dinucleotide - reduced -> 13-methyl-tetra-decanoyl-ACP + Nicotinamide adenine dinucleotide  (cytosol)
   Genes: A13E_RS10270

37. 13-methyl-tetra-decanoyl-ACPmalonyl-[acyl-carrier-protein] C-acyltransferase (decarboxylating), EC 2.3.1.41
   13-methyl-tetra-decanoyl-ACP + proton + Malonyl-[acyl-carrier protein] -> 15-methyl-3-oxo-hexa-decanoyl-ACP + acyl carrier protein + Carbon dioxide  (cytosol)
   Genes: A13E_RS11100 and A13E_RS11120

38. 15-methyl-3-oxo-hexa-decanoyl-ACPNADP+ oxidoreductase, EC 1.1.1.100
   15-methyl-3-oxo-hexa-decanoyl-ACP + proton + Nicotinamide adenine dinucleotide phosphate - reduced <-> 15-methyl-3-hydroxy-hexa-decanoyl-ACP + Nicotinamide adenine dinucleotide phosphate  (cytosol)
   Genes: A13E_RS11110 or A13E_RS17735

39. 15-methyl-3-hydroxy-hexa-decanoyl-ACP hydro-lyase, EC 4.2.1.59
   15-methyl-3-hydroxy-hexa-decanoyl-ACP -> 15-methyl-trans-hexa-dec-2-enoyl-ACP + Water  (cytosol)

40. 15-methyl-trans-hexa-dec-2-enoyl-ACPNAD+ oxidoreductase (A-specific), EC 1.3.1.9
   15-methyl-trans-hexa-dec-2-enoyl-ACP + proton + Nicotinamide adenine dinucleotide - reduced -> 15-methyl-hexa-decanoyl-ACP + Nicotinamide adenine dinucleotide  (cytosol)
   Genes: A13E_RS10270

41. 12-methyl-tridecanoyl-ACPmalonyl-[acyl-carrier-protein] C-acyltransferase (decarboxylating), EC 2.3.1.41
   12-methyl-tridecanoyl-ACP + proton + Malonyl-[acyl-carrier protein] -> 14-methyl-3-oxo-pentadecanoyl-ACP + acyl carrier protein + Carbon dioxide  (cytosol)
   Genes: A13E_RS11100 and A13E_RS11120

42. 14-methyl-3-oxo-pentadecanoyl-ACPNADP+ oxidoreductase, EC 1.1.1.100
   14-methyl-3-oxo-pentadecanoyl-ACP + proton + Nicotinamide adenine dinucleotide phosphate - reduced <-> 14-methyl-3-hydroxy-pentadecanoyl-ACP + Nicotinamide adenine dinucleotide phosphate  (cytosol)
   Genes: A13E_RS11110 or A13E_RS17735

43. 2-methylpropionyl-ACPmalonyl-[acyl-carrier-protein] C-acyltransferase (decarboxylating), EC 2.3.1.41
   2-methylpropionyl-ACP,isobutyryl-ACP + proton + Malonyl-[acyl-carrier protein] -> 4-methyl-3-oxo-pentanoyl-ACP + acyl carrier protein + Carbon dioxide  (cytosol)
   Genes: A13E_RS11120 and A13E_RS11100

44. 4-methyl-3-oxo-pentanoyl-ACPNADP+ oxidoreductase, EC 1.1.1.100
   4-methyl-3-oxo-pentanoyl-ACP + proton + Nicotinamide adenine dinucleotide phosphate - reduced <-> 4-methyl-3-hydroxy-pentanoyl-ACP + Nicotinamide adenine dinucleotide phosphate  (cytosol)
   Genes: A13E_RS11110 or A13E_RS17735

45. 3-methylbutanoyl-ACPmalonyl-[acyl-carrier-protein] C-acyltransferase (decarboxylating), EC 2.3.1.41
   3-methylbutanoyl-ACP,isovaleryl-ACP + proton + Malonyl-[acyl-carrier protein] -> 5-methyl-3-oxo-hexanoyl-ACP + acyl carrier protein + Carbon dioxide  (cytosol)
   Genes: A13E_RS11100 and A13E_RS11120

46. 5-methyl-3-oxo-hexanoyl-ACPNADP+ oxidoreductase, EC 1.1.1.100
   5-methyl-3-oxo-hexanoyl-ACP + proton + Nicotinamide adenine dinucleotide phosphate - reduced <-> 5-methyl-3-hydroxy-hexanoyl-ACP + Nicotinamide adenine dinucleotide phosphate  (cytosol)
   Genes: A13E_RS17735 or A13E_RS11110

47. 5-methyl-3-hydroxy-hexanoyl-ACP hydro-lyase, EC 4.2.1.59
   5-methyl-3-hydroxy-hexanoyl-ACP -> 5-methyl-trans-hex-2-enoyl-ACP + Water  (cytosol)

48. 5-methyl-trans-hex-2-enoyl-ACPNAD+ oxidoreductase (A-specific), EC 1.3.1.9
   5-methyl-trans-hex-2-enoyl-ACP + proton + Nicotinamide adenine dinucleotide - reduced -> 5-methyl-hexanoyl-ACP + Nicotinamide adenine dinucleotide  (cytosol)
   Genes: A13E_RS10270

49. 5-methyl-hexanoyl-ACPmalonyl-[acyl-carrier-protein] C-acyltransferase (decarboxylating), EC 2.3.1.41
   5-methyl-hexanoyl-ACP + proton + Malonyl-[acyl-carrier protein] -> 7-methyl-3-oxo-octanoyl-ACP + acyl carrier protein + Carbon dioxide  (cytosol)
   Genes: A13E_RS11100 and A13E_RS11120

50. 7-methyl-3-oxo-octanoyl-ACPNADP+ oxidoreductase, EC 1.1.1.100
   7-methyl-3-oxo-octanoyl-ACP + proton + Nicotinamide adenine dinucleotide phosphate - reduced <-> 7-methyl-3-hydroxy-octanoyl-ACP + Nicotinamide adenine dinucleotide phosphate  (cytosol)
   Genes: A13E_RS11110 or A13E_RS17735

51. 7-methyl-3-hydroxy-octanoyl-ACP hydro-lyase, EC 4.2.1.59
   7-methyl-3-hydroxy-octanoyl-ACP -> 7-methyl-trans-oct-2-enoyl-ACP + Water  (cytosol)

52. 7-methyl-trans-oct-2-enoyl-ACPNAD+ oxidoreductase (A-specific), EC 1.3.1.9
   7-methyl-trans-oct-2-enoyl-ACP + proton + Nicotinamide adenine dinucleotide - reduced -> 7-methyl-octanoyl-ACP + Nicotinamide adenine dinucleotide  (cytosol)
   Genes: A13E_RS10270

53. 7-methyl-octanoyl-ACPmalonyl-[acyl-carrier-protein] C-acyltransferase (decarboxylating), EC 2.3.1.41
   7-methyl-octanoyl-ACP + proton + Malonyl-[acyl-carrier protein] -> 9-methyl-3-oxo-decanoyl-ACP + acyl carrier protein + Carbon dioxide  (cytosol)
   Genes: A13E_RS11100 and A13E_RS11120

54. 9-methyl-3-oxo-decanoyl-ACPNADP+ oxidoreductase, EC 1.1.1.100
   9-methyl-3-oxo-decanoyl-ACP + proton + Nicotinamide adenine dinucleotide phosphate - reduced <-> 9-methyl-3-hydroxy-decanoyl-ACP + Nicotinamide adenine dinucleotide phosphate  (cytosol)
   Genes: A13E_RS17735 or A13E_RS11110

55. 9-methyl-3-hydroxy-decanoyl-ACP hydro-lyase, EC 4.2.1.59
   9-methyl-3-hydroxy-decanoyl-ACP -> 9-methyl-trans-dec-2-enoyl-ACP + Water  (cytosol)

56. 9-methyl-trans-dec-2-enoyl-ACPNAD+ oxidoreductase (A-specific), EC 1.3.1.9
   9-methyl-trans-dec-2-enoyl-ACP + proton + Nicotinamide adenine dinucleotide - reduced -> 9-methyl-decanoyl-ACP + Nicotinamide adenine dinucleotide  (cytosol)
   Genes: A13E_RS10270

57. 9-methyl-decanoyl-ACPmalonyl-[acyl-carrier-protein] C-acyltransferase (decarboxylating), EC 2.3.1.41
   9-methyl-decanoyl-ACP + proton + Malonyl-[acyl-carrier protein] -> 11-methyl-3-oxo-dodecanoyl-ACP + acyl carrier protein + Carbon dioxide  (cytosol)
   Genes: A13E_RS11120 and A13E_RS11100

58. 11-methyl-3-oxo-dodecanoyl-ACPNADP+ oxidoreductase, EC 1.1.1.100
   11-methyl-3-oxo-dodecanoyl-ACP + proton + Nicotinamide adenine dinucleotide phosphate - reduced <-> 11-methyl-3-hydroxy-dodecanoyl-ACP + Nicotinamide adenine dinucleotide phosphate  (cytosol)
   Genes: A13E_RS17735 or A13E_RS11110

59. 11-methyl-3-hydroxy-dodecanoyl-ACP hydro-lyase, EC 4.2.1.59
   11-methyl-3-hydroxy-dodecanoyl-ACP -> 11-methyl-trans-dodec-2-enoyl-ACP + Water  (cytosol)

60. 11-methyl-trans-dodec-2-enoyl-ACPNAD+ oxidoreductase (A-specific), EC 1.3.1.9
   11-methyl-trans-dodec-2-enoyl-ACP + proton + Nicotinamide adenine dinucleotide - reduced -> 11-methyl-dodecanoyl-ACP + Nicotinamide adenine dinucleotide  (cytosol)
   Genes: A13E_RS10270

61. 4-methyl-3-oxo-hexanoyl-ACPmalonyl-[acyl-carrier-protein] C-acyltransferase (decarboxylating), EC 2.3.1.41
   2-methylbutanoyl-ACP,2-methylbutyryl-ACP + proton + Malonyl-[acyl-carrier protein] -> 4-methyl-3-oxo-hexanoyl-ACP + acyl carrier protein + Carbon dioxide  (cytosol)
   Genes: A13E_RS11120 and A13E_RS11100

62. 4-methyl-3-oxo-hexanoyl-ACPNADP+ oxidoreductase, EC 1.1.1.100
   4-methyl-3-oxo-hexanoyl-ACP + proton + Nicotinamide adenine dinucleotide phosphate - reduced <-> 4-methyl-3-hydroxy-hexanoyl-ACP + Nicotinamide adenine dinucleotide phosphate  (cytosol)
   Genes: A13E_RS17735 or A13E_RS11110

63. 4-methyl-3-hydroxy-hexanoyl-ACP hydro-lyase, EC 4.2.1.59
   4-methyl-3-hydroxy-hexanoyl-ACP -> 4-methyl-trans-hex-2-enoyl-ACP + Water  (cytosol)

64. 4-methyl-trans-hex-2-enoyl-ACPNAD+ oxidoreductase (A-specific), EC 1.3.1.9
   4-methyl-trans-hex-2-enoyl-ACP + proton + Nicotinamide adenine dinucleotide - reduced -> 4-methyl-hexanoyl-ACP + Nicotinamide adenine dinucleotide  (cytosol)
   Genes: A13E_RS10270

65. 4-methyl-hexanoyl-ACPmalonyl-[acyl-carrier-protein] C-acyltransferase (decarboxylating), EC 2.3.1.41
   4-methyl-hexanoyl-ACP + proton + Malonyl-[acyl-carrier protein] -> 6-methyl-3-oxo-octanoyl-ACP + acyl carrier protein + Carbon dioxide  (cytosol)
   Genes: A13E_RS11120 and A13E_RS11100

66. 6-methyl-3-oxo-octanoyl-ACPNADP+ oxidoreductase, EC 1.1.1.100
   6-methyl-3-oxo-octanoyl-ACP + proton + Nicotinamide adenine dinucleotide phosphate - reduced <-> 6-methyl-3-hydroxy-octanoyl-ACP + Nicotinamide adenine dinucleotide phosphate  (cytosol)
   Genes: A13E_RS17735 or A13E_RS11110

67. 6-methyl-3-hydroxy-octanoyl-ACP hydro-lyase, EC 4.2.1.59
   6-methyl-3-hydroxy-octanoyl-ACP -> 6-methyl-trans-oct-2-enoyl-ACP + Water  (cytosol)

68. 6-methyl-trans-oct-2-enoyl-ACPNAD+ oxidoreductase (A-specific), EC 1.3.1.9
   6-methyl-trans-oct-2-enoyl-ACP + proton + Nicotinamide adenine dinucleotide - reduced -> 6-methyl-octanoyl-ACP + Nicotinamide adenine dinucleotide  (cytosol)
   Genes: A13E_RS10270

69. 6-methyl-octanoyl-ACPmalonyl-[acyl-carrier-protein] C-acyltransferase (decarboxylating), EC 2.3.1.41
   6-methyl-octanoyl-ACP + proton + Malonyl-[acyl-carrier protein] -> 8-methyl-3-oxo-decanoyl-ACP + acyl carrier protein + Carbon dioxide  (cytosol)
   Genes: A13E_RS11120 and A13E_RS11100

70. 8-methyl-3-oxo-decanoyl-ACPNADP+ oxidoreductase, EC 1.1.1.100
   8-methyl-3-oxo-decanoyl-ACP + proton + Nicotinamide adenine dinucleotide phosphate - reduced <-> 8-methyl-3-hydroxy-decanoyl-ACP + Nicotinamide adenine dinucleotide phosphate  (cytosol)
   Genes: A13E_RS17735 or A13E_RS11110

71. 8-methyl-3-hydroxy-decanoyl-ACP hydro-lyase, EC 4.2.1.59
   8-methyl-3-hydroxy-decanoyl-ACP -> 8-methyl-trans-dec-2-enoyl-ACP + Water  (cytosol)

72. 8-methyl-trans-dec-2-enoyl-ACPNAD+ oxidoreductase (A-specific), EC 1.3.1.9
   8-methyl-trans-dec-2-enoyl-ACP + proton + Nicotinamide adenine dinucleotide - reduced -> 8-methyl-decanoyl-ACP + Nicotinamide adenine dinucleotide  (cytosol)
   Genes: A13E_RS10270

73. 8-methyl-decanoyl-ACPmalonyl-[acyl-carrier-protein] C-acyltransferase (decarboxylating), EC 2.3.1.41
   8-methyl-decanoyl-ACP + proton + Malonyl-[acyl-carrier protein] -> 10-methyl-3-oxo-dodecanoyl-ACP + acyl carrier protein + Carbon dioxide  (cytosol)
   Genes: A13E_RS11120 and A13E_RS11100

74. 10-methyl-3-oxo-dodecanoyl-ACPNADP+ oxidoreductase, EC 1.1.1.100
   10-methyl-3-oxo-dodecanoyl-ACP + proton + Nicotinamide adenine dinucleotide phosphate - reduced <-> 10-methyl-3-hydroxy-dodecanoyl-ACP + Nicotinamide adenine dinucleotide phosphate  (cytosol)
   Genes: A13E_RS11110 or A13E_RS17735

75. 10-methyl-3-hydroxy-dodecanoyl-ACP hydro-lyase, EC 4.2.1.59
   10-methyl-3-hydroxy-dodecanoyl-ACP -> 10-methyl-trans-dodec-2-enoyl-ACP + Water  (cytosol)

76. 10-methyl-trans-dodec-2-enoyl-ACPNAD+ oxidoreductase (A-specific), EC 1.3.1.9
   10-methyl-trans-dodec-2-enoyl-ACP + proton + Nicotinamide adenine dinucleotide - reduced -> 10-methyl-dodecanoyl-ACP + Nicotinamide adenine dinucleotide  (cytosol)
   Genes: A13E_RS10270

77. 4-methyl-pentanoyl-ACPmalonyl-[acyl-carrier-protein] C-acyltransferase (decarboxylating), EC 2.3.1.41
   4-methyl-pentanoyl-ACP + proton + Malonyl-[acyl-carrier protein] -> 6-methyl-3-oxo-heptanoyl-ACP + acyl carrier protein + Carbon dioxide  (cytosol)
   Genes: A13E_RS11100 and A13E_RS11120

78. 6-methyl-3-oxo-heptanoyl-ACPNADP+ oxidoreductase, EC 1.1.1.100
   6-methyl-3-oxo-heptanoyl-ACP + proton + Nicotinamide adenine dinucleotide phosphate - reduced <-> 6-methyl-3-hydroxy-heptanoyl-ACP + Nicotinamide adenine dinucleotide phosphate  (cytosol)
   Genes: A13E_RS17735 or A13E_RS11110

79. 3-oxoacyl-[acyl-carrier-protein] synthase (n-C6:0), EC 2.3.1.41
   Butyryl-ACP (n-C4:0ACP) + proton + Malonyl-[acyl-carrier protein] -> 3-Oxohexanoyl-[acyl-carrier protein] + acyl carrier protein + Carbon dioxide  (cytosol)
   Genes: (A13E_RS11120 and A13E_RS11100) or A13E_RS05075

80. 3-oxoacyl-[acyl-carrier-protein] reductase (n-C6:0), EC 1.1.1.100
   3-Oxohexanoyl-[acyl-carrier protein] + proton + Nicotinamide adenine dinucleotide phosphate - reduced <-> (R)-3-Hydroxyhexanoyl-[acyl-carrier protein] + Nicotinamide adenine dinucleotide phosphate  (cytosol)
   Genes: A13E_RS11110 or A13E_RS17735

81. 3-hydroxyacyl-[acyl-carrier-protein] dehydratase (n-C6:0), EC 4.2.1.59
   (R)-3-Hydroxyhexanoyl-[acyl-carrier protein] -> Water + trans-Hex-2-enoyl-[acyl-carrier protein]  (cytosol)

82. enoyl-[acyl-carrier-protein] reductase (NADH) (n-C6:0), EC 1.3.1.9
   proton + Nicotinamide adenine dinucleotide - reduced + trans-Hex-2-enoyl-[acyl-carrier protein] -> Hexanoyl-ACP (n-C6:0ACP) + Nicotinamide adenine dinucleotide  (cytosol)
   Genes: A13E_RS10270

83. 3-oxoacyl-[acyl-carrier-protein] synthase (n-C8:0), EC 2.3.1.41
   proton + Hexanoyl-ACP (n-C6:0ACP) + Malonyl-[acyl-carrier protein] -> 3-Oxooctanoyl-[acyl-carrier protein] + acyl carrier protein + Carbon dioxide  (cytosol)
   Genes: (A13E_RS11120 and A13E_RS11100) or A13E_RS05075

84. 3-oxoacyl-[acyl-carrier-protein] reductase (n-C8:0), EC 1.1.1.100
   3-Oxooctanoyl-[acyl-carrier protein] + proton + Nicotinamide adenine dinucleotide phosphate - reduced <-> (R)-3-Hydroxyoctanoyl-[acyl-carrier protein] + Nicotinamide adenine dinucleotide phosphate  (cytosol)
   Genes: A13E_RS17735 or A13E_RS11110

85. 3-hydroxyacyl-[acyl-carrier-protein] dehydratase (n-C8:0), EC 4.2.1.59
   (R)-3-Hydroxyoctanoyl-[acyl-carrier protein] -> Water + trans-Oct-2-enoyl-[acyl-carrier protein]  (cytosol)

86. enoyl-[acyl-carrier-protein] reductase (NADH) (n-C8:0), EC 1.3.1.9
   proton + Nicotinamide adenine dinucleotide - reduced + trans-Oct-2-enoyl-[acyl-carrier protein] -> Nicotinamide adenine dinucleotide + Octanoyl-ACP (n-C8:0ACP)  (cytosol)
   Genes: A13E_RS10270

87. 6-methyl-heptanoyl-ACPmalonyl-[acyl-carrier-protein] C-acyltransferase (decarboxylating), EC 2.3.1.41
   6-methyl-heptanoyl-ACP + proton + Malonyl-[acyl-carrier protein] -> 8-methyl-3-oxo-nonanoyl-ACP + acyl carrier protein + Carbon dioxide  (cytosol)
   Genes: A13E_RS11100 and A13E_RS11120

88. 8-methyl-3-oxo-nonanoyl-ACPNADP+ oxidoreductase, EC 1.1.1.100
   8-methyl-3-oxo-nonanoyl-ACP + proton + Nicotinamide adenine dinucleotide phosphate - reduced <-> 8-methyl-3-hydroxy-nonanoyl-ACP + Nicotinamide adenine dinucleotide phosphate  (cytosol)
   Genes: A13E_RS17735 or A13E_RS11110

89. 8-methyl-nonanoyl-ACPmalonyl-[acyl-carrier-protein] C-acyltransferase (decarboxylating), EC 2.3.1.41
   8-methyl-nonanoyl-ACP + proton + Malonyl-[acyl-carrier protein] -> 10-methyl-3-oxo-undecanoyl-ACP + acyl carrier protein + Carbon dioxide  (cytosol)
   Genes: A13E_RS11100 and A13E_RS11120

90. 10-methyl-3-oxo-undecanoyl-ACPNADP+ oxidoreductase, EC 1.1.1.100
   10-methyl-3-oxo-undecanoyl-ACP + proton + Nicotinamide adenine dinucleotide phosphate - reduced <-> 10-methyl-3-hydroxy-undecanoyl-ACP + Nicotinamide adenine dinucleotide phosphate  (cytosol)
   Genes: A13E_RS11110 or A13E_RS17735

91. beta-ketoacyl-ACP synthase, EC 2.3.1.41
   Acetyl-ACP + proton + Malonyl-[acyl-carrier protein] -> acyl carrier protein + Acetoacetyl-ACP + Carbon dioxide  (cytosol)
   Genes: (A13E_RS11100 and A13E_RS11120) or A13E_RS05075

92. 3-oxoacyl-[acyl-carrier-protein] reductase (n-C4:0), EC 1.1.1.100
   Acetoacetyl-ACP + proton + Nicotinamide adenine dinucleotide phosphate - reduced <-> (3R)-3-Hydroxyacyl-[acyl-carrier protein] + Nicotinamide adenine dinucleotide phosphate  (cytosol)
   Genes: A13E_RS17735 or A13E_RS11110

93. 3-hydroxyacyl-[acyl-carrier-protein] dehydratase (n-C4:0), EC 4.2.1.59
   (3R)-3-Hydroxyacyl-[acyl-carrier protein] -> But-2-enoyl-[acyl-carrier protein] + Water  (cytosol)

94. enoyl-[acyl-carrier-protein] reductase (NADH) (n-C4:0), EC 1.3.1.9
   But-2-enoyl-[acyl-carrier protein] + proton + Nicotinamide adenine dinucleotide - reduced -> Butyryl-ACP (n-C4:0ACP) + Nicotinamide adenine dinucleotide  (cytosol)
   Genes: A13E_RS10270

95. 12-methyl-trans-tridec-2-enoyl-ACPNAD+ oxidoreductase (A-specific), EC 1.3.1.9
   12-methyl-trans-tridec-2-enoyl-ACP + proton + Nicotinamide adenine dinucleotide - reduced -> 12-methyl-tridecanoyl-ACP + Nicotinamide adenine dinucleotide  (cytosol)
   Genes: A13E_RS10270

96. 14-methyl-trans-pentadec-2-enoyl-ACPNAD+ oxidoreductase (A-specific), EC 1.3.1.9
   14-methyl-trans-pentadec-2-enoyl-ACP + proton + Nicotinamide adenine dinucleotide - reduced -> 14-methyl-pentadecanoyl-ACP + Nicotinamide adenine dinucleotide  (cytosol)
   Genes: A13E_RS10270

97. 4-methyl-trans-pent-2-enoyl-ACPNAD+ oxidoreductase (A-specific), EC 1.3.1.9
   4-methyl-trans-pent-2-enoyl-ACP + proton + Nicotinamide adenine dinucleotide - reduced -> 4-methyl-pentanoyl-ACP + Nicotinamide adenine dinucleotide  (cytosol)
   Genes: A13E_RS10270

98. 6-methyl-trans-hept-2-enoyl-ACPNAD+ oxidoreductase (A-specific), EC 1.3.1.9
   6-methyl-trans-hept-2-enoyl-ACP + proton + Nicotinamide adenine dinucleotide - reduced -> 6-methyl-heptanoyl-ACP + Nicotinamide adenine dinucleotide  (cytosol)
   Genes: A13E_RS10270

99. 8-methyl-trans-non-2-enoyl-ACPNAD+ oxidoreductase (A-specific), EC 1.3.1.9
   8-methyl-trans-non-2-enoyl-ACP + proton + Nicotinamide adenine dinucleotide - reduced -> 8-methyl-nonanoyl-ACP + Nicotinamide adenine dinucleotide  (cytosol)
   Genes: A13E_RS10270

100. 3-hydroxyacyl-CoA dehydratase (3-hydroxyisobutyryl-CoA), EC 4.2.1.17
   2-Methylprop-2-enoyl-CoA + Water -> (S)-3-Hydroxyisobutyryl-CoA  (cytosol)
   Genes: A13E_RS19580 or A13E_RS04985

101. 3-hydroxyacyl-CoA ((R)-3-hydroxybutanoyl-CoA), EC 4.2.1.55
   (R)-3-hydroxybutanoyl-CoA(4-) <-> crotonoyl-CoA(4-) + Water  (cytosol)
   Genes: A13E_RS17745

102. 3-hydroxyacyl-CoA dehydratase (3-hydroxybutanoyl-CoA), EC 4.2.1.17
   (S)-3-hydroxybutanoyl-CoA(4-) <-> crotonoyl-CoA(4-) + Water  (cytosol)
   Genes: A13E_RS04985 or A13E_RS19580

103. 2-Methylprop-2-enoyl-CoA (2-Methylbut-2-enoyl-CoA), EC 4.2.1.17
   2-methylcrotonoyl-CoA(4-) + Water <-> (2S,3S)-3-hydroxy-2-methylbutanoyl-CoA(4-)  (cytosol)
   Genes: A13E_RS04985 or A13E_RS19580

104. 3-hydroxyacyl-CoA dehydrogenase (2-Methylacetoacetyl-CoA), EC 1.1.1.35
   (2S,3S)-3-hydroxy-2-methylbutanoyl-CoA(4-) + Nicotinamide adenine dinucleotide <-> 2-methylacetoacetyl-CoA(4-) + proton + Nicotinamide adenine dinucleotide - reduced  (cytosol)
   Genes: ((A13E_RS19580 or A13E_RS04985) and unknown gene) or (A13E_RS19580 or A13E_RS04985)

105. Fatty-Acid- Coenzyme A Ligase (Tetradecanoate), EC 6.2.1.3
   ATP + Coenzyme A + tetradecanoate (n-C14:0) -> AMP + Diphosphate + Tetradecanoyl-CoA (n-C14:0CoA)  (cytosol)
   Genes: A13E_RS01380 or WP_001295492.1 or A13E_RS07970

106. C160 Fatty Acid Activation, EC 6.2.1.3
   ATP + Coenzyme A + Hexadecanoate (n-C16:0) -> AMP + Palmitoyl-CoA (n-C16:0CoA) + Diphosphate  (cytosol)
   Genes: WP_001295492.1 or A13E_RS07970 or A13E_RS01380

107. Fatty-Acid- Coenzyme A Ligase (Hexadecenoate)
   ATP + Coenzyme A + Hexadecenoate (n-C16:1) <-> AMP + Hexadecenoyl-CoA (n-C16:1CoA) + Diphosphate  (cytosol)
   Genes: A13E_RS01380 or A13E_RS07970 or WP_001295492.1

108. C180 Fatty Acid Activation, EC 6.2.1.3
   ATP + Coenzyme A + octadecanoate (n-C18:0) -> AMP + Diphosphate + Stearoyl-CoA (n-C18:0CoA)  (cytosol)
   Genes: A13E_RS01380 or WP_001295492.1 or A13E_RS07970

109. C181 Fatty Acid Activation, EC 6.2.1.3
   ATP + Coenzyme A + octadecenoate (n-C18:1) -> AMP + Octadecenoyl-CoA (n-C18:1CoA) + Diphosphate  (cytosol)
   Genes: A13E_RS01380 or A13E_RS07970 or WP_001295492.1

110. fatty-acid--CoA ligase (ANTEISO15), EC 6.2.1.3
   ATP + Coenzyme A + Fatty acid (Anteiso-C15:0) <-> fa4coa,Anteiso-C15:0 CoA Anteisopentadecanoyl-CoA + AMP + Diphosphate  (cytosol)
   Genes: WP_001295492.1 or A13E_RS07970 or A13E_RS01380

111. fatty-acid--CoA ligase (ANTEISO17), EC 6.2.1.3
   ATP + Coenzyme A + Fatty acid (Anteiso-C17:0) <-> fa12coa,Anteiso-C17:0 CoA Anteisoheptadecanoyl-CoA + AMP + Diphosphate  (cytosol)
   Genes: A13E_RS01380 or A13E_RS07970 or WP_001295492.1

112. fatty-acid--CoA ligase (ISO14), EC 6.2.1.3
   ATP + Coenzyme A + Fatty acid (Iso-C14:0) <-> AMP + fa1coa,Iso-C14:0 CoA Isotetradecanoyl-CoA + Diphosphate  (cytosol)
   Genes: A13E_RS01380 or A13E_RS07970 or WP_001295492.1

113. fatty-acid--CoA ligase (ISO15), EC 6.2.1.3
   ATP + Coenzyme A + Fatty acid (Iso-C15:0) <-> AMP + fa3coa,Iso-C15:0 CoA Isopentadecanoyl-CoA + Diphosphate  (cytosol)
   Genes: A13E_RS01380 or A13E_RS07970 or WP_001295492.1

114. fatty-acid--CoA ligase (ISO16), EC 6.2.1.3
   ATP + Coenzyme A + Fatty acid (iso-C16:0) <-> AMP + fa6coa,Iso-C16:0 CoA Isohexadecanoyl-CoA + Diphosphate  (cytosol)
   Genes: A13E_RS01380 or A13E_RS07970 or WP_001295492.1

115. fatty-acid--CoA ligase (ISO17), EC 6.2.1.3
   ATP + Coenzyme A + Fatty acid (Iso-C17:0) <-> AMP + fa11coa, Iso-C17:0 CoA Isoheptadecanoyl-CoA + Diphosphate  (cytosol)
   Genes: WP_001295492.1 or A13E_RS07970 or A13E_RS01380

116. 3-hydroxyacyl-CoA dehydrogenase (acetoacetyl-CoA), EC 1.1.1.35
   Acetoacetyl-CoA + proton + Nicotinamide adenine dinucleotide - reduced <-> (S)-3-hydroxybutanoyl-CoA(4-) + Nicotinamide adenine dinucleotide  (cytosol)
   Genes: (unknown gene and (A13E_RS19580 or A13E_RS04985)) or (A13E_RS04985 or A13E_RS19580)

117. 3-hydroxyacyl-CoA dehydrogenase (3-oxohexanoyl-CoA), EC 1.1.1.35
   3-Oxohexanoyl-CoA + proton + Nicotinamide adenine dinucleotide - reduced <-> (S)-3-Hydroxyhexanoyl-CoA + Nicotinamide adenine dinucleotide  (cytosol)
   Genes: (unknown gene and (A13E_RS19580 or A13E_RS04985)) or (A13E_RS19580 or A13E_RS04985)

118. 3-hydroxyacyl-CoA dehydrogenase (3-oxooctanoyl-CoA), EC 1.1.1.35
   3-Oxooctanoyl-CoA + proton + Nicotinamide adenine dinucleotide - reduced <-> (S)-3-Hydroxyoctanoyl-CoA + Nicotinamide adenine dinucleotide  (cytosol)
   Genes: ((A13E_RS04985 or A13E_RS19580) and unknown gene) or (A13E_RS19580 or A13E_RS04985)

119. 3-hydroxyacyl-CoA dehydratase (3-hydroxyoctanoyl-CoA), EC 4.2.1.17
   (S)-3-Hydroxyoctanoyl-CoA <-> Water + trans-Oct-2-enoyl-CoA  (cytosol)
   Genes: A13E_RS19580 or A13E_RS04985

120. 3-hydroxyacyl-CoA dehydrogenase (3-oxodecanoyl-CoA), EC 1.1.1.35
   3-Oxodecanoyl-CoA + proton + Nicotinamide adenine dinucleotide - reduced <-> (S)-3-Hydroxydecanoyl-CoA + Nicotinamide adenine dinucleotide  (cytosol)
   Genes: ((A13E_RS04985 or A13E_RS19580) and unknown gene) or (A13E_RS19580 or A13E_RS04985)

121. 3-hydroxyacyl-CoA dehydratase (3-hydroxydecanoyl-CoA), EC 4.2.1.17
   (S)-3-Hydroxydecanoyl-CoA <-> trans-Dec-2-enoyl-CoA + Water  (cytosol)
   Genes: A13E_RS19580 or A13E_RS04985

122. 3-hydroxyacyl-CoA dehydrogenase (3-oxododecanoyl-CoA), EC 1.1.1.35
   3-Oxododecanoyl-CoA + proton + Nicotinamide adenine dinucleotide - reduced <-> (S)-3-Hydroxydodecanoyl-CoA + Nicotinamide adenine dinucleotide  (cytosol)
   Genes: ((A13E_RS04985 or A13E_RS19580) and unknown gene) or (A13E_RS19580 or A13E_RS04985)

123. 3-hydroxyacyl-CoA dehydratase (3-hydroxydodecanoyl-CoA), EC 4.2.1.17
   (S)-3-Hydroxydodecanoyl-CoA <-> trans-Dodec-2-enoyl-CoA + Water  (cytosol)
   Genes: A13E_RS19580 or A13E_RS04985

124. 3-hydroxyacyl-CoA dehydrogenase (3-oxotetradecanoyl-CoA), EC 1.1.1.35
   3-Oxotetradecanoyl-CoA + proton + Nicotinamide adenine dinucleotide - reduced <-> (S)-3-Hydroxytetradecanoyl-CoA + Nicotinamide adenine dinucleotide  (cytosol)
   Genes: ((A13E_RS19580 or A13E_RS04985) and unknown gene) or (A13E_RS19580 or A13E_RS04985)

125. 3-hydroxyacyl-CoA dehydratase (3-hydroxytetradecanoyl-CoA), EC 4.2.1.17
   (S)-3-Hydroxytetradecanoyl-CoA <-> Water + trans-Tetradec-2-enoyl-CoA  (cytosol)
   Genes: A13E_RS19580 or A13E_RS04985

126. 3-hydroxyacyl-CoA dehydrogenase (3-oxohexadecanoyl-CoA), EC 1.1.1.35
   3-oxopalmitoyl-CoA(4-) + proton + Nicotinamide adenine dinucleotide - reduced <-> (S)-3-Hydroxyhexadecanoyl-CoA + Nicotinamide adenine dinucleotide  (cytosol)
   Genes: ((A13E_RS19580 or A13E_RS04985) and unknown gene) or (A13E_RS04985 or A13E_RS19580)

127. 3-hydroxyacyl-CoA dehydratase (3-hydroxyhexadecanoyl-CoA), EC 4.2.1.17
   (S)-3-Hydroxyhexadecanoyl-CoA <-> Water + trans-Hexadec-2-enoyl-CoA  (cytosol)
   Genes: A13E_RS19580 or A13E_RS04985

128. 3-hydroxyadipyl-CoA dehydrogenase (NADH), EC 1.1.1.35
   (3S)-3-Hydroxyadipyl-CoA + Nicotinamide adenine dinucleotide -> proton + Nicotinamide adenine dinucleotide - reduced + 3-Oxoadipyl-CoA  (cytosol)
   Genes: (unknown gene and (A13E_RS04985 or A13E_RS19580)) or (A13E_RS04985 or A13E_RS19580)

129. Palmitoyl Coenzyme A Hydrolase
   docosanoylcoa + Water <-> Coenzyme A + Behenic acid + proton  (cytosol)
   Genes: A13E_RS05840 or A13E_RS14920

130. Palmitoyl Coenzyme A Hydrolase, EC 3.1.2.2
   Water + tetracosanoyl-CoA (n-C24:0CoA) <-> Coenzyme A + proton + lignocerate  (cytosol)
   Genes: A13E_RS05840 or A13E_RS14920

131. RE3237
   Water + nervonyl coenzyme A <-> Coenzyme A + proton + nervonate  (cytosol)
   Genes: A13E_RS14920 or A13E_RS05840

132. RE3238
   11-cis-eicosenoyl-CoA + Water <-> Eicosenoic acid + Coenzyme A + proton  (cytosol)
   Genes: A13E_RS14920 or A13E_RS05840

133. RE3239
   cis-13-docosenoyl-CoA + Water <-> Coenzyme A + docosenoic acid (C22:1) + proton  (cytosol)
   Genes: A13E_RS14920 or A13E_RS05840

Genes: A13E_RS17735, A13E_RS11110, A13E_RS11100, A13E_RS11120, A13E_RS05075, A13E_RS10270, A13E_RS04985, A13E_RS19580, A13E_RS17745, A13E_RS01380, WP_001295492.1, A13E_RS07970, A13E_RS05840, A13E_RS14920

Subsystem: Fatty acid synthesis